AGORA2 Acinetobacter baumannii NIPH 615: Exchange/demand reaction
Organism: Acinetobacter baumannii NIPH 615
161 reactions and 108 genes.

reaction | equation | compartment | EC | gene rule | PMID
DM_atp_c_: Demand for ATP, Cytosolic | ATP + H2O → ADP + H+ + phosphate | cytosol | - | - | -
dreplication: DNA replication | → DNA replication | cytosol | - | F978_RS07840 and unknown gene and F978_RS07905 and F978_RS04755 and F978_RS05560 and F978_RS07910 and F978_RS05970 and unknown gene and F978_RS08035 and F978_RS04545 and unknown gene and F978_RS11790 and F978_RS11285 and F978_RS04535 and (F978_RS07415 or F978_RS21595) and F978_RS16850 and F978_RS21215 and F978_RS06375 and (F978_RS13980 or F978_RS20765) and unknown gene and F978_RS07850 and F978_RS04530 and F978_RS13860 | -
pbiosynthesis: Protein biosynthesis | → Protein biosynthesis | cytosol | - | F978_RS22705 and F978_RS22770 and F978_RS22785 and F978_RS19540 and F978_RS17785 and F978_RS22750 and F978_RS08165 and F978_RS22725 and F978_RS05520 and F978_RS14740 and F978_RS06850 and F978_RS17440 and F978_RS11990 and F978_RS14735 and F978_RS22685 and F978_RS22780 and F978_RS22740 and F978_RS22715 and F978_RS19795 and F978_RS22775 and F978_RS05135 and F978_RS22720 and F978_RS22735 and F978_RS06900 and F978_RS22755 and F978_RS19535 and F978_RS17790 and F978_RS22470 and F978_RS05145 and F978_RS06895 and F978_RS20615 and F978_RS18330 and F978_RS04595 and F978_RS06935 and F978_RS07930 and unknown gene and F978_RS20290 and F978_RS22760 and F978_RS15150 and F978_RS09830 and F978_RS17455 and F978_RS06300 and F978_RS14730 and F978_RS20550 and F978_RS22475 and F978_RS06870 and F978_RS22695 and F978_RS06875 and F978_RS22660 and F978_RS07740 and F978_RS06015 and F978_RS22270 and F978_RS22680 and F978_RS06385 and F978_RS17460 and F978_RS17315 and F978_RS22255 and F978_RS08170 and F978_RS22670 and F978_RS22690 and F978_RS17520 and F978_RS22040 and F978_RS22675 and unknown gene and F978_RS22665 and (F978_RS05720 or F978_RS15985) and F978_RS05140 and F978_RS06010 and F978_RS22795 and F978_RS10215 and F978_RS08905 and F978_RS22745 and F978_RS22730 and F978_RS15580 and F978_RS17780 and F978_RS22700 and F978_RS22710 | -
rtranscription: RNA transcription | → RNA transcription | cytosol | - | unknown gene and F978_RS22265 and F978_RS20545 and F978_RS05395 and F978_RS15670 and F978_RS22790 and F978_RS18485 and F978_RS05155 and unknown gene and F978_RS05150 and F978_RS16480 and (F978_RS17070 or F978_RS17390) and unknown gene | -
Boundary reactions, cytosol, leaves the system: 4-Hydroxy-benzyl alcohol; 5-deoxyribose; 5-Methylthio-D-ribose; S-Adenosyl-4-methylthio-2-oxobutanoate; Sodium; Biotin; 5-Deoxyadenosine; KDO(2)-lipid IV(A) with laurate; [ThiS protein].
Boundary reactions, extracellular space, both ways: 2-Hydroxyphenylacetate; 4-Aminobutanoate; 4-hydroxyphenylacetate; 5-Fluorouracil; 7-Aminoclonazepam; Malonate; L-cysteate(1-); Acetate; Acetoacetate; Acetaldehyde; N-acetyl-D-glucosamine; Adenine; Adenosylcobalamin; 2-Oxoglutarate; D-alanine; L-alanine; L-alanyl-L-aspartate; L-alanyl-L-glutamine; L-alanyl-L-glutamate; L-alanylglycine; L-alanyl-L-histidine; L-alanyl-L-leucine; L-alanyl-L-threonine; Allantoin; 7-Amino Nitrozepam; Arbutin; L-arginine; L-aspartate; (R)-3-hydroxybutyrate; Butyrate; butanesulfonate; calcium(2+); Cob(I)alamin; Cob(II)alamin; Cadmium; L-cysteinylglycine; Chloramphenicol; Choline; Citrate; Chloride; Carbon dioxide; Co2+; cytosine; Cu2+; Clonazepam; 2,3-dihydroxicinnamic acid; 3-(2,3-Dihydroxyphenyl)propanoate; ethanesulfonate; Ethanol; 5-Fluorocytosine; Fe2+; Fe3+; Ferrichrome; D-Fructose; Fumarate; D-Galactarate; galactitol; D-Glucosamine; glycolaldehyde; D-glucose; D-glucarate(2-); L-glutamate; Glycine; Glycyl-L-asparagine; Glycyl-L-aspartate; glycine betaine; Gly-Cys; Glycyl-L-glutamine; Glycyl-L-glutamate; Glycylleucine; Glycyl-L-methionine; Glycylphenylalanine; Glycylproline; Glycyl-L-tyrosine; proton; Water; hexanesulfonate; Hg2+; L-histidine; Hypoxanthine; L-isoleucine; Isethionic acid; potassium; D-lactate; L-lactate; L-leucine; L-lysine; L-malate; Maltose; D-Mannose; methanol; D-Methionine; L-methionine; L-methionyl-L-alanine; L-methionine-R-sulfoxide; L-Methionine Sulfoxide; magnesium; Mn2+; D-Mannitol; 3-(n-Morpholino)Propanesulfonic Acid; Menaquinone 8; methanesulfonate; Sodium; Nicotinate; Nitrosochloramphenicol; Ammonium; Nitrite; Nitrate; Nitrazepam, Benzalin, Neozepam; O2; octadecanoate (n-C18:0); Ornithine; oxalate(2-); phenylacetate; Lead; L-phenylalanine; Protoheme; keto-phenylpyruvate; hydrogenphosphate; Pimelate; (R)-Pantothenate; Diphosphate; L-proline; R406; R788 (Fostamatinib); Riboflavin; Salicin; D-glucitol; D-serine; L-serine; sulfate; Spermidine; Succinate; Sucrose; sulfoacetate; Taurine; Thiamin; Trehalose; L-tryptophan; thiosulfate(2-); L-tyrosine; uracil; L-valine; Xanthine; Zinc.
Boundary reactions, cytosol, both ways: Produced biomass; Sulfur; Thiocarboxy-[ThiS protein].